dTDP-L-rhamnose biosynthesis in an organism or community that the file does not name
Subsystem of filtered-Reactions.tbl (DriesClose/Validation-PaRMMoSaHN), a genome-scale metabolic model of an organism or community that the file does not name. It holds 5 reactions and 3 genes.

1. dTTP:alpha-D-glucose-1-phosphate thymidylyltransferase, EC 2.7.7.24
   Glucose-1-phosphate + TTP <=> PPi + dTDPglucose  (cytosol)
   Genes: MAHDIM_01585

2. dTDPglucose 4,6-hydro-lyase, EC 4.2.1.46
   dTDPglucose => H2O + dTDP-4-oxo-6-deoxy-D-glucose  (cytosol)
   Genes: MAHDIM_01605

3. dTDP-4-dehydro-6-deoxy-D-glucose 3,5-epimerase, EC 5.1.3.13
   dTDP-4-oxo-6-deoxy-D-glucose <=> dTDP-4-oxo-L-rhamnose  (cytosol)

4. dTDP-6-deoxy-L-mannose:NADP+ 4-oxidoreductase, EC 1.1.1.133
   NADP + dTDP-rhamnose <=> H+ + NADPH + dTDP-4-oxo-L-rhamnose  (cytosol)
   Genes: MAHDIM_01620

5. dTDP-6-deoxy-L-mannose:NADP+ 4-oxidoreductase, EC 1.1.1.133
   NADP + GDP-L-rhamnose <=> H+ + NADPH + GDP-4-oxo-L-rhamnose  (cytosol)
   Genes: MAHDIM_01620